Exchange and demand reactions in Arabidopsis thaliana
Subsystem of Arnold2014_WT_Cntl_Loopless_Rmax (HAHerrmann/FluxSamplingCol0Fum2), a genome-scale metabolic model of Arabidopsis thaliana. It holds 3 reactions.

Boundary reactions, cytosol, leaves the system: Malate; Fumarate.

Boundary reactions, chloroplast, leaves the system: Starch, X+1 glucose units.